1403338.3 (emmamglass/Bacterial_Pathogens_GENRE_Database): Histidine metabolism
Organism: Porphyromonas gingivalis A7A1-28
8 reactions and 5 genes.
The model file names no subsystems; reactions are grouped by the subsystem or pathway that their identifiers have in BiGG, VMH, KEGG or MetaCyc, so a group may be only a fragment of its pathway.
The model names genes by KEGG entries, such as pgi:PG_0328. These are probably homologs, not this organism's own genes.

1. 4-imidazolone-5-propanoate amidohydrolase, EC 3.5.2.7
   4-Imidazolone-5-propanoate + H2O -> N-Formimino-L-glutamate  (cytosol)
   Genes: pgi:PG_0328

2. 5-Formiminotetrahydrofolate:L-glutamate N-formiminotransferase, EC 2.1.2.5
   5-Formiminotetrahydrofolate + L-Glutamate <-> Tetrahydrofolate + N-Formimino-L-glutamate  (cytosol)
   Genes: mgk:FSB76_22990 or pgn:PGN_1633

3. L-Histidine Ammonia-Lyase (Urocanate-Forming), EC 4.3.1.3
   L-Histidine -> Urocanate + NH3  (cytosol)
   Genes: pgt:PGTDC60_1443

4. 4,5-Dihydro-4-oxo-5-imidazolepropanoate hydro-lyase, EC 4.2.1.49
   4-Imidazolone-5-propanoate <-> H2O + Urocanate  (cytosol)
   Genes: pgn:PGN_1800

5. 1-(5-Phospho-D-Ribosyl)-Atp:Diphosphate Phospho-Alpha-D-Ribosyl-Transferase, EC 2.4.2.17
   ATP + PRPP -> Phosphoribosyl-ATP + PPi + H+  (cytosol)

6. Phosphoribosyl-ATP pyrophosphohydrolase, EC 3.6.1.31
   Phosphoribosyl-ATP + H2O -> Phosphoribosyl-AMP + PPi + 2 H+  (cytosol)

7. 1-(5-phospho-D-ribosyl)-AMP 1,6-hydrolase, EC 3.5.4.19
   H2O + Phosphoribosyl-AMP <-> phosphoribosylformiminoaicar-phosphate  (cytosol)

8. N-(5'-Phospho-D-Ribosylformimino)-5-Amino-1- (5''-Phospho-D-Ribosyl)-4-Imidazolecarboxamide Ketol-Isomerase, EC 5.3.1.16
   phosphoribosylformiminoaicar-phosphate <-> phosphoribulosylformimino-AICAR-phosphate  (cytosol)